Sterol Biosynthesis in an organism or community that the file does not name
Subsystem of SRR9205560.asm1 (Gibbons-Lab/2021_microbiome_course_data), a genome-scale metabolic model of an organism or community that the file does not name. It holds 4 reactions and 1 gene.
The model file names no subsystems; reactions are grouped by the subsystem or pathway that their identifiers have in BiGG, VMH, KEGG or MetaCyc, so a group may be only a fragment of its pathway.

reaction | equation | compartment | EC | gene rule | PMID
HMGCOAR: Hydroxymethylglutaryl CoA reductase | Coenzyme A + R Mevalonate + 2 Nicotinamide adenine dinucleotide phosphate <=> 2 H+ + Hydroxymethylglutaryl CoA + 2 Nicotinamide adenine dinucleotide phosphate - reduced | cytosol | 1.1.1.34 | - | -
MEVK1: Mevalonate kinase  atp | ATP + R Mevalonate => R 5 Phosphomevalonate + ADP + H+ | cytosol | 2.7.1.36 | k141_9_24 | -
PMEVK: Phosphomevalonate kinase | R 5 Phosphomevalonate + ATP => R 5 Diphosphomevalonate + ADP | cytosol | 2.7.4.2 | - | -
DPMVD: Diphosphomevalonate decarboxylase | R 5 Diphosphomevalonate + ATP => ADP + CO2 + Isopentenyl diphosphate + Phosphate | cytosol | 4.1.1.33 | - | -